One subsystem of AGORA2 Erysipelotrichaceae nov ERR2221179, a genome-scale metabolic model of Erysipelotrichaceae nov ERR2221179, version 2.01: 11 reactions and 1 gene.

1. 2-octaprenyl-6-methoxyphenol hydroxylase (anaerobic), EC 1.14.13.-
   2-Octaprenyl-6-methoxyphenol + 2 ATP + 3 H2O + NAD+ => 2-Octaprenyl-6-methoxy-1,4-benzoquinol + 2 ADP + 3 H+ + NADH + 2 phosphate  (cytosol)

2. 2-Octaprenyl-6-methoxy-benzoquinol methylase, EC 2.1.1.201
   2-Octaprenyl-6-methoxy-1,4-benzoquinol + S-Adenosyl-L-methionine => 2-Octaprenyl-3-methyl-6-methoxy- 1,4-benzoquinol + S-Adenosyl-L-homocysteine + H+  (cytosol)

3. 2-Octaprenyl-3-methyl-6-methoxy-1,4-benzoquinol hydroxylase (anaerobic), EC 1.14.13.-
   2-Octaprenyl-3-methyl-6-methoxy- 1,4-benzoquinol + 2 ATP + 3 H2O + NAD+ => 2-Octaprenyl-3-methyl-5-hydroxy-6-methoxy-1,4-benzoquinol + 2 ADP + 3 H+ + NADH + 2 phosphate  (cytosol)

4. 3-Dimethylubiquinonol 3-methyltransferase, EC 2.1.1.64
   2-Octaprenyl-3-methyl-5-hydroxy-6-methoxy-1,4-benzoquinol + S-Adenosyl-L-methionine => S-Adenosyl-L-homocysteine + H+ + Ubiquinol-8  (cytosol)

5. S-adenosylmethione:2-demthylmenaquinone methyltransferase (menaquinone 7), reversed, EC 2.1.1.163
   S-Adenosyl-L-homocysteine + H+ + Menaquinone 7 => 2-Demethylmenaquinone 7 + S-Adenosyl-L-methionine  (cytosol)

6. 1,4-dihydroxy-2-naphthoate polyprenyltransferase, EC 2.5.1.74
   2-Demethylmenaquinone 7 + CO2 + NADH + Diphosphate => 1,4-Dihydroxy-2-naphthoate + all-trans-Heptaprenyl diphosphate + NAD+  (cytosol)

7. 1,4-dihydroxy-2-naphthoate octaprenyltransferase, EC 2.5.1.74
   1,4-Dihydroxy-2-naphthoate + H+ + all-trans-Octaprenyl diphosphate => 2-Demethylmenaquinol 8 + CO2 + Diphosphate  (cytosol)

8. S-adenosylmethione:2-demthylmenaquinole methyltransferase (menaquinone 8), EC 2.1.1.163
   2-Demethylmenaquinol 8 + S-Adenosyl-L-methionine => S-Adenosyl-L-homocysteine + H+ + Menaquinol 8  (cytosol)

9. 2-heptaprenyl-1,4-naphthoquinone methyltransferase (EC 2.1.1.163), EC 2.1.1.-
   S-Adenosyl-L-methionine + Demethylphylloquinone <=> S-Adenosyl-L-homocysteine + H+ + phylloquinone  (cytosol)
   Genes: ERR2221179.contigs.RAST.CDS.2444

10. S-adenosylmethione:2-demthylmenaquinone methyltransferase (menaquinone 8)
   2-Demethylmenaquinone 8 + S-Adenosyl-L-methionine => S-Adenosyl-L-homocysteine + H+ + Menaquinone 8  (cytosol)
   Genes: ERR2221179.contigs.RAST.CDS.2444

11. 2-Octaprenylphenol hydroxylase (anaerobic)
   2-Octaprenylphenol + 2 ATP + 3 H2O + NAD+ => 2-Octaprenyl-6-hydroxyphenol + 2 ADP + 3 H+ + NADH + 2 phosphate  (cytosol)

Subsystem: Ubiquinone and other terpenoid-quinone biosynthesis